One subsystem of model_Cauris2020 (icakin/Candidas), a genome-scale metabolic model of an organism or community that the file does not name: 3 reactions and 7 genes.

reaction | equation | compartment | EC | gene rule | PMID
Bathorhodopsin <=> Lumirhodopsin | C05914_Bathorhodopsin <=> C05915_Lumirhodopsin | cytoplasmic | - | - | -
Lumirhodopsin <=> Metarhodopsin | C05915_Lumirhodopsin <=> C05916_Metarhodopsin | cytoplasmic | - | - | -
Retinol + NAD+ <=> Retinal + NADH + H+ | C00473_Retinol + C00003_NAD+ <=> C00376_Retinal + C00004_NADH + C00080_H+ | cytoplasmic | 1.1.1.105, 1.1.1.1 | CJI97_004852 or CJI97_002824 or CJI97_004394 or CJI97_003636 or CJI97_001435 or CJI97_001539 or CJI97_003687 | -

Subsystem: Retinol metabolism